Recon3D_consistent (saracardoso/Metabolic_Models): Drug metabolism (part 3 of 3)
Organism: Homo sapiens
572 reactions and 55 genes.
The model file names no subsystems; reactions are grouped by the subsystem or pathway that their identifiers have in BiGG, VMH, KEGG or MetaCyc, so a group may be only a fragment of its pathway.

- Losartan [cytosol] <=> Losartan [endoplasmic reticulum]. LSTNitr, no gene assigned.
- H+ + Losartan + NADPH + O2 => H2O + Losartan-M1 + NADP+ in the endoplasmic reticulum. Oxidation of losartan to Losartan-M1 in hepatocytes, encoded by CYP2C9 or CYP3A4.
- Losartan-M1 [cytosol] <=> Losartan-M1 [endoplasmic reticulum]. LSTNM1itr, no gene assigned.
- H+ + Losartan + NADPH + O2 => H2O + Losartan-M2 + NADP+ in the endoplasmic reticulum. Oxidation of losartan to Losartan-M2 in hepatocytes, encoded by CYP2C9 or CYP3A4.
- Losartan-M2 [cytosol] <=> Losartan-M2 [endoplasmic reticulum]. LSTNM2itr, no gene assigned.
- H+ + Losartan + NADPH + O2 => H2O + Losartan-M5 + NADP+ in the endoplasmic reticulum. Oxidation of losartan to Losartan-M5 in hepatocytes, encoded by CYP2C9 or CYP3A4.
- Losartan-M5 [cytosol] <=> Losartan-M5 [endoplasmic reticulum]. LSTNM5itr, no gene assigned.
- Losartan + O2 => H2O + H+ + Losartan-E3174/ losartan-M6 in the endoplasmic reticulum. Oxidation of losartan to active metabolite EXP3174 (M6) in hepatocytes, encoded by CYP2C9 or CYP3A4.
- Losartan-E3174/ losartan-M6 + UDP-D-glucuronate => Losartan-M4 (glucuronide derivative) + UDP in the endoplasmic reticulum. Glucuronidation of losartan-M6 to losartan-M4 in hepatocytes, no gene assigned.
- Losartan-M4 (glucuronide derivative) [cytosol] <=> Losartan-M4 (glucuronide derivative) [endoplasmic reticulum]. LSTNM4itr, no gene assigned.
- Losartan-E3174/ losartan-M6 [endoplasmic reticulum] <=> Losartan-E3174/ losartan-M6 [cytosol]. LST4EXPitr, no gene assigned.
- Losartan + UDP-D-glucuronate => Losartan-N1-glucuronide + UDP in the endoplasmic reticulum. Formation of losartan-N1-glucuronide in hepatocytes, encoded by UGT1A10.
- Losartan-N1-glucuronide [cytosol] <=> Losartan-N1-glucuronide [endoplasmic reticulum]. LSTN1GLUCitr, no gene assigned.
- Losartan + UDP-D-glucuronate => Losartan-N2-glucuronide / Losartan-M7 + UDP in the endoplasmic reticulum. Glucuronidation of losartan to losartan-M7/Losartan-N2-glucuronide in hepatocytes, encoded by UGT1A1 or UGT1A3 or UGT1A4 or UGT1A7 or UGT1A8 or UGT1A9 or UGT1A10 or UGT2B7 or UGT2B17.
- Losartan-N2-glucuronide / Losartan-M7 [endoplasmic reticulum] <=> Losartan-N2-glucuronide / Losartan-M7 [cytosol]. LSTNM7itr, no gene assigned.
- Losartan-N2-glucuronide / Losartan-M7 [extracellular space] <=> Losartan-N2-glucuronide / Losartan-M7 [cytosol]. Uptake of Losartan-N2-glucuronide / Losartan-M7 into hepatocytes via diffusion, no gene assigned.
- Losartan-N1-glucuronide [cytosol] <=> Losartan-N1-glucuronide [extracellular space]. Efflux of Losartan-N1-glucuronide into hepatic vein, no gene assigned.
- Losartan-M1 [cytosol] <=> Losartan-M1 [extracellular space]. Efflux of Losartan-M1 into hepatic vein, no gene assigned.
- Losartan-M2 [cytosol] <=> Losartan-M2 [extracellular space]. Efflux of Losartan-M2 into hepatic vein, no gene assigned.
- 2 H2O + Rosuvastatin-5S-lactone => 2 H+ + Rosuvastatin in the cytosol. Conversion of lactone to open acid form of rosuvastatin, encoded by PON3.
- Losartan-M4 (glucuronide derivative) [cytosol] <=> Losartan-M4 (glucuronide derivative) [extracellular space]. Efflux of Losartan-M4 (glucuronide derivative) into hepatic vein, no gene assigned.
- Losartan-M5 [cytosol] <=> Losartan-M5 [extracellular space]. Efflux of Losartan-M5 into hepatic vein, no gene assigned.
- ATP [cytosol] + H2O [cytosol] + Thiomethyl-sulphoxide-acetaminophen-glucuronide [cytosol] => ADP [cytosol] + H+ [cytosol] + Phosphate [cytosol] + Thiomethyl-sulphoxide-acetaminophen-glucuronide [extracellular space]. Efflux of thiomethyl-sulphoxide-acetaminophen-glucuronide into hepatic vein, no gene assigned.
- Nifedipine [extracellular space] <=> Nifedipine [cytosol]. Uptake of nifedipine into enterocytes, no gene assigned.
- NADP+ + Nifedipine => H+ + NADPH + Nitropyridine metabolite of nifedipine in the cytosol. Oxidation of nifepine to nitropyridine metabolite in hepatocytes, no gene assigned.
- Nitropyridine metabolite of nifedipine [cytosol] <=> Nitropyridine metabolite of nifedipine [extracellular space]. Exit of nitropyridine metabolite of nifedipine into portal vein, no gene assigned.
- Nitropyridine metabolite of nifedipine [cytosol] <=> Nitropyridine metabolite of nifedipine [endoplasmic reticulum]. NFDNPYitr, no gene assigned.
- 3'-Phosphoadenylyl sulfate [endoplasmic reticulum] <=> 3'-Phosphoadenylyl sulfate [cytosol]. PAPSitr, no gene assigned.
- Cyclosporine + 3'-Phosphoadenylyl sulfate => Cyclosporine-sulphate + H+ + Adenosine 3',5'-bisphosphate in the cytosol. Conjugation of cyclosporine with sulphate for excretion in hepatocytes, no gene assigned.
- ATP [cytosol] + Cyclosporine-sulphate [cytosol] + H2O [cytosol] => ADP [cytosol] + Cyclosporine-sulphate [extracellular space] + H+ [cytosol] + Phosphate [cytosol]. Efflux of cyclosporine-sulphate into bile, no gene assigned.
- Cyclosporine-sulphate [cytosol] <=> Cyclosporine-sulphate [extracellular space]. Efflux of cyclosporine-sulphate into hepatic vein, no gene assigned.
- Acetaminophen/paracetamol + 3'-Phosphoadenylyl sulfate => H+ + Adenosine 3',5'-bisphosphate + Sulphate-conjugate-acetaminophen in the cytosol. Sulphation of acetaminophen in hepatocytes, encoded by SULT1A1.
- ATP [cytosol] + H2O [cytosol] + Sulphate-conjugate-acetaminophen [cytosol] => ADP [cytosol] + H+ [cytosol] + Phosphate [cytosol] + Sulphate-conjugate-acetaminophen [extracellular space]. Efflux of acetaminophen-sulphate into hepatic vein, encoded by ABCC3 or ABCC4.
- 3-hydroxy-acetaminophen [cytosol] <=> 3-hydroxy-acetaminophen [endoplasmic reticulum]. 3OHACMPitr, no gene assigned.
- AM1c-glucuronide (cyclosporine) [cytosol] <=> AM1c-glucuronide (cyclosporine) [endoplasmic reticulum]. AM1CGLCitr, no gene assigned.
- 3-hydroxy-acetaminophen [cytosol] + ATP [cytosol] + H2O [cytosol] => 3-hydroxy-acetaminophen [extracellular space] + ADP [cytosol] + H+ [cytosol] + Phosphate [cytosol]. Efflux of 3-OH-acetaminophen into hepatic vein, no gene assigned.
- 3-alpha-iso-pravastatin + H+ + NADPH + O2 => 5,6-epoxy-3-alpha-iso-pravastatin + H2O + NADP+ in the endoplasmic reticulum. Oxidation of 3-alpha-iso-pravastatin to 5,6-epoxy-3-alpha-iso-pravastatin in hepatocytes, encoded by CYP3A4.
- 5,6-epoxy-3-alpha-iso-pravastatin [endoplasmic reticulum] <=> 5,6-epoxy-3-alpha-iso-pravastatin [cytosol]. 56EPPVSitr, no gene assigned.
- 5,6-epoxy-3-alpha-iso-pravastatin [cytosol] <=> 5,6-epoxy-3-alpha-iso-pravastatin [extracellular space]. Exit of 5,6-epoxy-3-alpha-iso-pravastatin into hepatic vein, no gene assigned.
- 5,6-epoxy-3-alpha-iso-pravastatin [cytosol] + ATP [cytosol] + H2O [cytosol] => 5,6-epoxy-3-alpha-iso-pravastatin [extracellular space] + ADP [cytosol] + H+ [cytosol] + Phosphate [cytosol]. Efflux of 5,6-epoxy-3-alpha-iso-pravastatin into bile, encoded by ABCC2 or ABCG2 or ABCB11.
- 5-hydroxy-fluvastatin-glucuronide [cytosol] <=> 5-hydroxy-fluvastatin-glucuronide [extracellular space]. Exit of 5-hydroxy-fluvastatin-glucuronide into hepatic vein for excretion in urine, no gene assigned.
- 1'-OH-midazolam-glucuronide [extracellular space] <=> 1'-OH-midazolam-glucuronide [cytosol]. Uptake of 1-OH-midazolam-glucuronide into hepatocytes, no gene assigned.
- 1'-OH-midazolam-glucuronide [endoplasmic reticulum] <=> 1'-OH-midazolam-glucuronide [cytosol]. 1HMDGLUCitr, no gene assigned.
- 3'-S-hydroxy-pravastatin-CoA + 2 CoA + 2 FAD + 2 H2O + 2 NAD+ => 3'-S-hydroxy-pravastatin-tetranor-CoA + 2 Acetyl-CoA + 2 FADH2 + 2 H+ + 2 NADH + O2 in the mitochondria. Beta oxidation of 3-S-hydroxy-pravastatin-CoA to tatranor-CoA derivative in hepatocytes, mitochondria, encoded by ACADVL or HADHA or HADHB.
- 6-hydroxy-fluvastatin [cytosol] + ATP [cytosol] + H2O [cytosol] => 6-hydroxy-fluvastatin [extracellular space] + ADP [cytosol] + H+ [cytosol] + Phosphate [cytosol]. Efflux of 6-hydroxy-fluvastatin into bile for excretion into faeces, no gene assigned.
- 3-alpha-iso-pravastatin + H+ + NADPH + O2 => 7-hydroxy-3-alpha-iso-pravastatin + H2O + NADP+ in the endoplasmic reticulum. Oxidation of 3-alpha-iso-pravastatin to 7-hydroxy-3-alpha-iso-pravastatin in hepatocytes, encoded by CYP3A4.
- 7-hydroxy-3-alpha-iso-pravastatin [endoplasmic reticulum] <=> 7-hydroxy-3-alpha-iso-pravastatin [cytosol]. 7HPVSitr, no gene assigned.
- 7-hydroxy-3-alpha-iso-pravastatin [cytosol] + ATP [cytosol] + H2O [cytosol] => 7-hydroxy-3-alpha-iso-pravastatin [extracellular space] + ADP [cytosol] + H+ [cytosol] + Phosphate [cytosol]. Efflux of 7-hydroxy-3-alpha-iso-pravastatin into bile, encoded by ABCC2 or ABCG2 or ABCB11.
- 7-hydroxy-3-alpha-iso-pravastatin [cytosol] <=> 7-hydroxy-3-alpha-iso-pravastatin [extracellular space]. Exit of 7-hydroxy-3-alpha-iso-pravastatin into hepatic vein, no gene assigned.
- ATP [cytosol] + Glucuronide-conjugate of 3-methoxy-acetaminophen [cytosol] + H2O [cytosol] => ADP [cytosol] + Glucuronide-conjugate of 3-methoxy-acetaminophen [extracellular space] + H+ [cytosol] + Phosphate [cytosol]. Efflux of glucuronide-conjugate of 3-methoxy-acetaminophen into hepatic vein, no gene assigned.
- ATP [cytosol] + H2O [cytosol] + Rosuvastatin-5S-lactone [cytosol] => ADP [cytosol] + H+ [cytosol] + Phosphate [cytosol] + Rosuvastatin-5S-lactone [extracellular space]. Efflux of rosuvastatin-5S-lactone into bile, encoded by ABCG2.
- Allopurinol [extracellular space] + Sodium [extracellular space] => Allopurinol [cytosol] + Sodium [cytosol]. Uptake of allopurinol by the enterocytes, encoded by SLC28A1 or SLC28A2 or SLC28A3.
- AM1c-glucuronide (cyclosporine) [cytosol] + ATP [cytosol] + H2O [cytosol] => ADP [cytosol] + AM1c-glucuronide (cyclosporine) [extracellular space] + H+ [cytosol] + Phosphate [cytosol]. Efflux of AM1c-glucuronide into bile, no gene assigned.
- ATP [cytosol] + H2O [cytosol] + N-desmethyl-rosuvastatin [cytosol] => ADP [cytosol] + H+ [cytosol] + N-desmethyl-rosuvastatin [extracellular space] + Phosphate [cytosol]. Efflux of N-desmethyl-rosuvastatin into bile, encoded by ABCG2.
- ATP [cytosol] + H2O [cytosol] + Pitavastatin-M3 [cytosol] => ADP [cytosol] + H+ [cytosol] + Phosphate [cytosol] + Pitavastatin-M3 [extracellular space]. Efflux of pitavastatin-M3 into bile, encoded by ABCG2.
- H2O + NAD+ + UDP-D-glucuronate => CO2 + NADH + Udp-ribose in the cytosol. UDPRIBc, no gene assigned.
- AM1Ac (cyclosporine) [cytosol] <=> AM1Ac (cyclosporine) [endoplasmic reticulum]. AM1ACCSitr, no gene assigned.
- Des-isopropyl-dihydro-fluvastatin-tetranor [cytosol] <=> Des-isopropyl-dihydro-fluvastatin-tetranor [endoplasmic reticulum]. FVSTETitr, no gene assigned.
- Des-isopropyl-dihydro-fluvastatin-tetranor + UDP-D-glucuronate => Des-isopropyl-dihydro-fluvastatin-tetranor-glucuronide + H+ + UDP in the endoplasmic reticulum. Glucuronidation of des-isopropyl-dihydro-fluvastatin-tetranor, no gene assigned.
- Des-isopropyl-dihydro-fluvastatin-tetranor-glucuronide [cytosol] <=> Des-isopropyl-dihydro-fluvastatin-tetranor-glucuronide [endoplasmic reticulum]. FVSTETGLUitr, no gene assigned.
- 12-HT or M-VI, 12-hydroxy tacrolimus [cytosol] <=> 12-HT or M-VI, 12-hydroxy tacrolimus [extracellular space]. Exit of 12-hydroxy tacrolimus into portal blood, no gene assigned.
- 4-OH-midazolam + H+ + NADPH + O2 => 1,4-Dihydroxy-midazolam + H2O + NADP+ in the endoplasmic reticulum. Oxidation of 4-OH-midazolam to 1,4-Dihydroxy-midazolam in hepatocytes, encoded by CYP3A4 or CYP3A5.
- 1,4-Dihydroxy-midazolam [endoplasmic reticulum] <=> 1,4-Dihydroxy-midazolam [cytosol]. 14HMDZitr, no gene assigned.
- 1,4-Dihydroxy-midazolam [cytosol] <=> 1,4-Dihydroxy-midazolam [extracellular space]. Efflux of 1,4-Dihydroxy-midazolam into hepatic vein, no gene assigned.
- 1'-OH-midazolam + H+ + NADPH + O2 => 1,4-Dihydroxy-midazolam + H2O + NADP+ in the endoplasmic reticulum. Oxidation of 1-OH-midazolam to 1,4-Dihydroxy-midazolam in hepatocytes, encoded by CYP3A4 or CYP3A5.
- Gliclazide + H+ + NADPH + O2 => 4-beta-OH-gliclazide + H2O + NADP+ in the endoplasmic reticulum. Oxidation of gliclazide to 4-beta-OH-gliclazide in hepatocytes, no gene assigned.
- 4-beta-OH-gliclazide [endoplasmic reticulum] <=> 4-beta-OH-gliclazide [cytosol]. 4BHGLZitr, no gene assigned.
- 4-beta-OH-gliclazide [cytosol] <=> 4-beta-OH-gliclazide [extracellular space]. Excretion of 4-beta-OH-gliclazide into hepatic vein, no gene assigned.
- 4-beta-OH-gliclazide [cytosol] + ATP [cytosol] + H2O [cytosol] => 4-beta-OH-gliclazide [extracellular space] + ADP [cytosol] + H+ [cytosol] + Phosphate [cytosol]. Excretion of 4-beta-OH-gliclazide into bile, no gene assigned.
- 1'-OH-midazolam + UDP-D-glucuronate => 1'-OH-midazolam-glucuronide + H+ + UDP in the endoplasmic reticulum. Glucuronidation of 1-OH-midazolam in enterocytes, encoded by UGT1A4 or UGT2B4 or UGT2B7.
- 6-alpha-OH-gliclazide [cytosol] + ATP [cytosol] + H2O [cytosol] => 6-alpha-OH-gliclazide [extracellular space] + ADP [cytosol] + H+ [cytosol] + Phosphate [cytosol]. Excretion of 6-alpha-OH-gliclazide into bile, no gene assigned.
- 6-alpha-OH-gliclazide [cytosol] <=> 6-alpha-OH-gliclazide [extracellular space]. Excretion of 6-alpha-OH-gliclazide into hepatic vein, no gene assigned.
- Gliclazide + H+ + NADPH + O2 => 6-alpha-OH-gliclazide + H2O + NADP+ in the endoplasmic reticulum. Oxidation of gliclazide to 6-alpha-OH-gliclazide in hepatocytes, no gene assigned.
- 6-alpha-OH-gliclazide [endoplasmic reticulum] <=> 6-alpha-OH-gliclazide [cytosol]. 6AHGLZitr, no gene assigned.
- 6-beta-OH-gliclazide [cytosol] + ATP [cytosol] + H2O [cytosol] => 6-beta-OH-gliclazide [extracellular space] + ADP [cytosol] + H+ [cytosol] + Phosphate [cytosol]. Excretion of 6-beta-OH-gliclazide into bile, no gene assigned.
- 6-beta-OH-gliclazide [cytosol] <=> 6-beta-OH-gliclazide [extracellular space]. Excretion of 6-beta-OH-gliclazide into hepatic vein, no gene assigned.
- 3''-hydroxy-lovastatin acid form [cytosol] + ATP [cytosol] + H2O [cytosol] => 3''-hydroxy-lovastatin acid form [extracellular space] + ADP [cytosol] + H+ [cytosol] + Phosphate [cytosol]. Release of 3-hydroxy-lovastatin acid form into bile, no gene assigned.
- 7-alpha-OH-gliclazide [cytosol] <=> 7-alpha-OH-gliclazide [extracellular space]. Excretion of 7-alpha-OH-gliclazide into hepatic vein, no gene assigned.
- 7-beta-OH-gliclazide [cytosol] + ATP [cytosol] + H2O [cytosol] => 7-beta-OH-gliclazide [extracellular space] + ADP [cytosol] + H+ [cytosol] + Phosphate [cytosol]. Excretion of 7-beta-OH-gliclazide into bile, no gene assigned.
- 7-beta-OH-gliclazide [cytosol] <=> 7-beta-OH-gliclazide [extracellular space]. Excretion of 7-beta-OH-gliclazide into hepatic vein, no gene assigned.
- AM1 (cyclosporine) [cytosol] + ATP [cytosol] + H2O [cytosol] => ADP [cytosol] + AM1 (cyclosporine) [extracellular space] + H+ [cytosol] + Phosphate [cytosol]. Efflux of AM1-cyclosporine into bile, no gene assigned.
- AM1 (cyclosporine) [cytosol] <=> AM1 (cyclosporine) [extracellular space]. Efflux of AM1 (cyclosporine) into portal blood, no gene assigned.
- 7-beta-OH-gliclazide-glucuronide [cytosol] + ATP [cytosol] + H2O [cytosol] => 7-beta-OH-gliclazide-glucuronide [extracellular space] + ADP [cytosol] + H+ [cytosol] + Phosphate [cytosol]. Excretion of 7-beta-OH-gliclazide-glucuronide into bile, no gene assigned.
- 7-beta-OH-gliclazide-glucuronide [cytosol] <=> 7-beta-OH-gliclazide-glucuronide [extracellular space]. Excretion of 7-beta-OH-gliclazide-glucuronide into hepatic vein, no gene assigned.
- 7-beta-OH-gliclazide + UDP-D-glucuronate => 7-beta-OH-gliclazide-glucuronide + H+ + UDP in the endoplasmic reticulum. Glucuronidation of 7-beta-OH-gliclazide-glucuronide in hepatocytes, no gene assigned.
- 7-beta-OH-gliclazide-glucuronide [endoplasmic reticulum] <=> 7-beta-OH-gliclazide-glucuronide [cytosol]. 7BHGLZGLCitr, no gene assigned.
- ATP [cytosol] + Carboxy-gliclazide [cytosol] + H2O [cytosol] => ADP [cytosol] + Carboxy-gliclazide [extracellular space] + H+ [cytosol] + Phosphate [cytosol]. Excretion of carboxy-gliclazide into bile, no gene assigned.
- Carboxy-gliclazide [cytosol] <=> Carboxy-gliclazide [extracellular space]. Excretion of carboxy-gliclazide into hepatic vein, no gene assigned.
- Methyl-hydroxy-gliclazide + O2 => Carboxy-gliclazide + H2O + H+ in the endoplasmic reticulum. Oxidation of methyl-hydroxy-gliclazide to carboxy-gliclazide in hepatocytes, no gene assigned.
- Carboxy-gliclazide [endoplasmic reticulum] <=> Carboxy-gliclazide [cytosol]. CRGLZitr, no gene assigned.
- Acetaminophen/paracetamol [cytosol] + ATP [cytosol] + H2O [cytosol] => Acetaminophen/paracetamol [extracellular space] + ADP [cytosol] + H+ [cytosol] + Phosphate [cytosol]. Efflux of acetaminophen by P-gp from the enterocytes into lumen, encoded by ABCB1.
- Acetaminophen/paracetamol [extracellular space] <=> Acetaminophen/paracetamol [cytosol]. Uptake of acetaminophen by enterocytes, no gene assigned.
- Acetaminophen/paracetamol [cytosol] <=> Acetaminophen/paracetamol [endoplasmic reticulum]. ACMPitr, no gene assigned.
- Acetaminophen/paracetamol + UDP-D-glucuronate => Acetaminophen glucuronide + H+ + UDP in the endoplasmic reticulum. Glucuronidation of acetaminophen in hepatocytes, encoded by UGT1A9 or UGT1A6 or UGT1A1.
- Acetaminophen glucuronide [endoplasmic reticulum] <=> Acetaminophen glucuronide [cytosol]. ACMPGLUitr, no gene assigned.
- Acetaminophen glucuronide [cytosol] + ATP [cytosol] + H2O [cytosol] => Acetaminophen glucuronide [extracellular space] + ADP [cytosol] + H+ [cytosol] + Phosphate [cytosol]. Efflux of acetaminophen-glucuronide-conjugate from enterocytes into portal blood, encoded by ABCC3.
- Acetaminophen glucuronide [extracellular space] + ATP [cytosol] + H2O [cytosol] => Acetaminophen glucuronide [cytosol] + ADP [cytosol] + H+ [cytosol] + Phosphate [cytosol]. Uptake of acetaminophen-glucuronide-conjugate by the hepatocytes, encoded by ABCC3.
- Acetaminophen/paracetamol + H+ + NADPH + O2 => 3-hydroxy-acetaminophen + H2O + NADP+ in the endoplasmic reticulum. Oxidation of acetaminophen to 3-OH-acetaminophen in hepatocytes, encoded by CYP2A6 or CYP2E1.
- Acetaminophen/paracetamol + H+ + NADPH + O2 => H2O + NADP+ + NAPQI in the endoplasmic reticulum. NAPQIhr, no gene assigned.
- Acetaminophen/paracetamol [extracellular space] + ATP [cytosol] + H2O [cytosol] => Acetaminophen/paracetamol [cytosol] + ADP [cytosol] + H+ [cytosol] + Phosphate [cytosol]. Uptake of acetaminophen by the hepatocytes, encoded by ABCC3.
- Acetaminophen-glutathione-conjugate [extracellular space] <=> Acetaminophen-glutathione-conjugate [cytosol]. Uptake of acetaminophen-glutathione-conjugate into the enterocytes, no gene assigned.
- Acetaminophen-glutathione-conjugate [cytosol] + ATP [cytosol] + H2O [cytosol] => Acetaminophen-glutathione-conjugate [extracellular space] + ADP [cytosol] + H+ [cytosol] + Phosphate [cytosol]. Efflux of acetaminophen-glutathione-conjugate from enterocytes into portal blood, encoded by ABCC3.
- Acetaminophen-glutathione-conjugate [extracellular space] + ATP [cytosol] + H2O [cytosol] => Acetaminophen-glutathione-conjugate [cytosol] + ADP [cytosol] + H+ [cytosol] + Phosphate [cytosol]. Uptake of acetaminophen-glutathione-conjugate by the hepatocytes, encoded by ABCC3.
- Acetaminophen-glutathione-conjugate [cytosol] <=> Acetaminophen-glutathione-conjugate [endoplasmic reticulum]. ACMPGLUTitr, no gene assigned.
- Acetaminophen-glutathione-conjugate => Cysteine-conjugate-acetaminophen + L-Glutamate + Glycine in the endoplasmic reticulum. ACMPGLUTTRsc, no gene assigned.
- Cysteine-conjugate-acetaminophen [endoplasmic reticulum] <=> Cysteine-conjugate-acetaminophen [cytosol]. CYSACMPitr, no gene assigned.
- ATP [cytosol] + Cysteine-conjugate-acetaminophen [cytosol] + H2O [cytosol] => ADP [cytosol] + Cysteine-conjugate-acetaminophen [extracellular space] + H+ [cytosol] + Phosphate [cytosol]. Efflux of cysteine-conjugate-acetaminophen into hepatic vein, no gene assigned.
- Acetyl-CoA + Cysteine-conjugate-acetaminophen => CoA + H+ + Acetaminophen-mercapturate-conjugate/N-acetyl-cysteine-acetaminophen in the cytosol. Acetylation of cysteine-conjugate-acetaminophen in hepatocytes, no gene assigned.
- ATP [cytosol] + H2O [cytosol] + Acetaminophen-mercapturate-conjugate/N-acetyl-cysteine-acetaminophen [cytosol] => ADP [cytosol] + H+ [cytosol] + Acetaminophen-mercapturate-conjugate/N-acetyl-cysteine-acetaminophen [extracellular space] + Phosphate [cytosol]. Efflux of acetaminophen-mercapturate-conjugate from enterocytes into portal blood, encoded by ABCC3.
- ATP [cytosol] + H2O [cytosol] + Acetaminophen-mercapturate-conjugate/N-acetyl-cysteine-acetaminophen [extracellular space] => ADP [cytosol] + H+ [cytosol] + Acetaminophen-mercapturate-conjugate/N-acetyl-cysteine-acetaminophen [cytosol] + Phosphate [cytosol]. Uptake of acetaminophen-mercapturate-conjugate by the hepatocytes, encoded by ABCC3.
- Glycine [endoplasmic reticulum] <=> Glycine [cytosol]. GLYitr, no gene assigned.
- AM9 (cyclosporine) + H+ + NADPH + O2 => AM19 (cyclosporine) + H2O + NADP+ in the endoplasmic reticulum. Oxidation of AM9 to AM19 (cyclosporine) in hepatocytes, no gene assigned.
- AM19 (cyclosporine) [endoplasmic reticulum] <=> AM19 (cyclosporine) [cytosol]. AM19CSitr, no gene assigned.
- AM19 (cyclosporine) [cytosol] + ATP [cytosol] + H2O [cytosol] => ADP [cytosol] + AM19 (cyclosporine) [extracellular space] + H+ [cytosol] + Phosphate [cytosol]. Efflux of AM19-cyclosporine into bile, no gene assigned.
- AM19 (cyclosporine) [cytosol] <=> AM19 (cyclosporine) [extracellular space]. Efflux of AM19-cyclosporine into hepatic vein, no gene assigned.
- AM1AL (cyclosporine) + NADPH + O2 => AM1A (cyclosporine) + H2O + NADP+ in the endoplasmic reticulum. Formation of AM1A-cyclosporine in hepatocytes, no gene assigned.
- AM1A (cyclosporine) [endoplasmic reticulum] <=> AM1A (cyclosporine) [cytosol]. AM1ACSitr, no gene assigned.
- AM1A (cyclosporine) [cytosol] + ATP [cytosol] + H2O [cytosol] => ADP [cytosol] + AM1A (cyclosporine) [extracellular space] + H+ [cytosol] + Phosphate [cytosol]. Efflux of AM1A-cyclosporine into bile, no gene assigned.
- AM1A (cyclosporine) [cytosol] <=> AM1A (cyclosporine) [extracellular space]. Efflux of AM1A (cyclosporine) into portal blood, no gene assigned.
- Cyclosporine [extracellular space] <=> Cyclosporine [cytosol]. Uptake of cyclosporine by the enterocytes, no gene assigned.
- Cyclosporine [cytosol] <=> Cyclosporine [endoplasmic reticulum]. CSAitr, no gene assigned.
- Cyclosporine + H+ + NADPH + O2 => AM1c (cyclosporine) + H2O + NADP+ in the endoplasmic reticulum. Oxidation of cyclosporine to AM1c in hepatocytes, no gene assigned.
- AM1c (cyclosporine) + H+ + NADPH + O2 => AM1c9 (cyclosporine) + H2O + NADP+ in the endoplasmic reticulum. Oxidation of AM1c to AM1c9 in hepatocytes (alternative mechanism), no gene assigned.
- AM1c9 (cyclosporine) [endoplasmic reticulum] <=> AM1c9 (cyclosporine) [cytosol]. AM1C9CSitr, no gene assigned.
- AM1c9 (cyclosporine) [cytosol] + ATP [cytosol] + H2O [cytosol] => ADP [cytosol] + AM1c9 (cyclosporine) [extracellular space] + H+ [cytosol] + Phosphate [cytosol]. Efflux of AM1c9-cyclosporine into bile, no gene assigned.
- AM1c9 (cyclosporine) [cytosol] <=> AM1c9 (cyclosporine) [extracellular space]. Efflux of AM1c9-cyclosporine into hepatic vein, no gene assigned.
- AM1c (cyclosporine) + UDP-D-glucuronate => AM1c-glucuronide (cyclosporine) + H+ + UDP in the endoplasmic reticulum. Glucuronidation of AM1c in hepatocytes, no gene assigned.
- AM1c (cyclosporine) + O2 => AM1Ac (cyclosporine) + H2O + H+ in the endoplasmic reticulum. Oxidation of AM1c to AM1Ac in hepatocytes (alternative mechanism), no gene assigned.
- AM1c (cyclosporine) [endoplasmic reticulum] <=> AM1c (cyclosporine) [cytosol]. AM1CCSitr, no gene assigned.
- AM1c (cyclosporine) [cytosol] + ATP [cytosol] + H2O [cytosol] => ADP [cytosol] + AM1c (cyclosporine) [extracellular space] + H+ [cytosol] + Phosphate [cytosol]. Efflux of AM1c-cyclosporine into bile, no gene assigned.
- AM1c (cyclosporine) [cytosol] <=> AM1c (cyclosporine) [extracellular space]. Efflux of AM1c-cyclosporine into hepatic vein, no gene assigned.
- Cyclosporine + H+ + NADPH + O2 => AM1 (cyclosporine) + H2O + NADP+ in the endoplasmic reticulum. Oxidation of cyclosporine to AM1 in hepatocytes, encoded by CYP3A4 or CYP3A5.
- AM1 (cyclosporine) + H+ + NADPH + O2 => AM19 (cyclosporine) + H2O + NADP+ in the endoplasmic reticulum. Alternative pathway for formation of AM19 from AM1 in hepatocytes, encoded by CYP3A4 or CYP3A5.
- AM1 (cyclosporine) [endoplasmic reticulum] <=> AM1 (cyclosporine) [cytosol]. AM1CSAitr, no gene assigned.
- AM1 (cyclosporine) + NADP+ => AM1AL (cyclosporine) + H+ + NADPH in the cytosol. Formation of AM1AL-cyclosporine in hepatocytes, no gene assigned.
- AM1AL (cyclosporine) [cytosol] + ATP [cytosol] + H2O [cytosol] => ADP [cytosol] + AM1AL (cyclosporine) [extracellular space] + H+ [cytosol] + Phosphate [cytosol]. Efflux of AM1AL-cyclosporine into bile, no gene assigned.
- AM1AL (cyclosporine) [cytosol] <=> AM1AL (cyclosporine) [extracellular space]. Efflux of AM1AL (cyclosporine) into portal blood, no gene assigned.
- AM1AL (cyclosporine) [cytosol] <=> AM1AL (cyclosporine) [endoplasmic reticulum]. AM1ALCSitr, no gene assigned.
- Cyclosporine + H+ + NADPH + O2 => AM9 (cyclosporine) + H2O + NADP+ in the endoplasmic reticulum. Oxidation of cyclosporine to AM9 in hepatocytes, encoded by CYP3A4 or CYP3A5.
- AM9 (cyclosporine) [endoplasmic reticulum] <=> AM9 (cyclosporine) [cytosol]. AM9CSAitr, no gene assigned.
- AM9 (cyclosporine) [cytosol] + ATP [cytosol] + H2O [cytosol] => ADP [cytosol] + AM9 (cyclosporine) [extracellular space] + H+ [cytosol] + Phosphate [cytosol]. Efflux of AM9-cyclosporine into bile, no gene assigned.
- AM9 (cyclosporine) [cytosol] <=> AM9 (cyclosporine) [extracellular space]. Efflux of AM9 (cyclosporine) into portal blood, no gene assigned.
- ATP [cytosol] + Cyclosporine [cytosol] + H2O [cytosol] => ADP [cytosol] + Cyclosporine [extracellular space] + H+ [cytosol] + Phosphate [cytosol]. Efflux of cyclosporine by P-gp from the enterocytes into lumen, encoded by ABCB1.
- ATP [cytosol] + Dehydro-gliclazide [cytosol] + H2O [cytosol] => ADP [cytosol] + Dehydro-gliclazide [extracellular space] + H+ [cytosol] + Phosphate [cytosol]. Excretion of dehydro-gliclazide into bile, no gene assigned.
- Dehydro-gliclazide [cytosol] <=> Dehydro-gliclazide [extracellular space]. Excretion of dehydro-gliclazide into hepatic vein, no gene assigned.
- Gliclazide + NADP+ => Dehydro-gliclazide + H+ + NADPH in the cytosol. Dehydrogenation of gliclazide to dehydro-gliclazide in hepatocytes, no gene assigned.
- ATP [cytosol] + Gliclazide [cytosol] + H2O [cytosol] => ADP [cytosol] + Gliclazide [extracellular space] + H+ [cytosol] + Phosphate [cytosol]. Excretion of gliclazide into bile, no gene assigned.
- Gliclazide [extracellular space] <=> Gliclazide [cytosol]. Uptake of gliclazide into enterocytes, no gene assigned.
- Gliclazide [cytosol] <=> Gliclazide [endoplasmic reticulum]. GLZitr, no gene assigned.
- Gliclazide + H+ + NADPH + O2 => H2O + Methyl-hydroxy-gliclazide + NADP+ in the endoplasmic reticulum. Oxidation of gliclazide to methyl-hydroxy-gliclazide in hepatocytes, encoded by CYP2C9 or CYP2C18 or CYP2C19.
- Methyl-hydroxy-gliclazide [endoplasmic reticulum] <=> Methyl-hydroxy-gliclazide [cytosol]. MHGLZitr, no gene assigned.
- ATP [cytosol] + H2O [cytosol] + Methyl-hydroxy-gliclazide [cytosol] => ADP [cytosol] + H+ [cytosol] + Methyl-hydroxy-gliclazide [extracellular space] + Phosphate [cytosol]. Excretion of Methyl-hydroxy-gliclazide into bile, no gene assigned.
- Methyl-hydroxy-gliclazide [cytosol] <=> Methyl-hydroxy-gliclazide [extracellular space]. Excretion of Methyl-hydroxy-gliclazide into hepatic vein, no gene assigned.
- Gliclazide + H+ + NADPH + O2 => 6-beta-OH-gliclazide + H2O + NADP+ in the endoplasmic reticulum. Oxidation of gliclazide to 6-beta-OH-gliclazide in hepatocytes, encoded by CYP2C9 or CYP2C8 or CYP2D6 or CYP2C19.
- 6-beta-OH-gliclazide [endoplasmic reticulum] <=> 6-beta-OH-gliclazide [cytosol]. 6BHGLZitr, no gene assigned.
- 6-beta-OH-gliclazide + UDP-D-glucuronate => 6-beta-OH-gliclazide-glucuronide + H+ + UDP in the endoplasmic reticulum. Glucuronidation of 6-beta-OH-gliclazide-glucuronide in hepatocytes, no gene assigned.
- 6-beta-OH-gliclazide-glucuronide [endoplasmic reticulum] <=> 6-beta-OH-gliclazide-glucuronide [cytosol]. 6BHGLZGLCitr, no gene assigned.
- 6-beta-OH-gliclazide-glucuronide [cytosol] + ATP [cytosol] + H2O [cytosol] => 6-beta-OH-gliclazide-glucuronide [extracellular space] + ADP [cytosol] + H+ [cytosol] + Phosphate [cytosol]. Excretion of 6-beta-OH-gliclazide-glucuronide into bile, no gene assigned.
- 6-beta-OH-gliclazide-glucuronide [cytosol] <=> 6-beta-OH-gliclazide-glucuronide [extracellular space]. Excretion of 6-beta-OH-gliclazide-glucuronide into hepatic vein, no gene assigned.
- Gliclazide + H+ + NADPH + O2 => 7-alpha-OH-gliclazide + H2O + NADP+ in the endoplasmic reticulum. Oxidation of gliclazide to 7-alpha-OH-gliclazide in hepatocytes, no gene assigned.
- 7-alpha-OH-gliclazide [endoplasmic reticulum] <=> 7-alpha-OH-gliclazide [cytosol]. 7AHGLZitr, no gene assigned.
- 7-alpha-OH-gliclazide [cytosol] + ATP [cytosol] + H2O [cytosol] => 7-alpha-OH-gliclazide [extracellular space] + ADP [cytosol] + H+ [cytosol] + Phosphate [cytosol]. Excretion of 7-alpha-OH-gliclazide into bile, no gene assigned.
- Gliclazide + H+ + NADPH + O2 => 7-beta-OH-gliclazide + H2O + NADP+ in the endoplasmic reticulum. Oxidation of gliclazide to 7-beta-OH-gliclazide in hepatocytes, encoded by CYP2C19 or CYP2C8 or CYP2C9.
- 7-beta-OH-gliclazide [endoplasmic reticulum] <=> 7-beta-OH-gliclazide [cytosol]. 7BHGLZitr, no gene assigned.
- ATP + Lovastatin-hydroxyacid form => AMP + Lovastatin lactone form + Diphosphate in the cytosol. Reconversion of open acid form to lactone form of lovastatin, no gene assigned.
- H2O + Lovastatin lactone form => H+ + Lovastatin-hydroxyacid form in the cytosol. Conversion of pro-durg lovastatin to active hydroxyacid form in hepatocytes, encoded by PON3.
- ATP [cytosol] + H2O [cytosol] + Lovastatin-hydroxyacid form [cytosol] => ADP [cytosol] + H+ [cytosol] + Lovastatin-hydroxyacid form [extracellular space] + Phosphate [cytosol]. Efflux of lovastatin acid by P-gp from the enterocytes into lumen, encoded by ABCB1.
- Lovastatin-hydroxyacid form [cytosol] <=> Lovastatin-hydroxyacid form [endoplasmic reticulum]. LVSTACIDitr, no gene assigned.
- H+ + Lovastatin-hydroxyacid form + NADPH + O2 => 6'-exomethylene-lovastatin-acid form + 2 H2O + NADP+ in the endoplasmic reticulum. Hydroxylation of lovastatin-hydroxyacid form to 6-beta-hydroxy-lovastatin-acid form, encoded by CYP3A4 or CYP3A5 or CYP2C8.
- H+ + Lovastatin-hydroxyacid form + NADPH + O2 => 6'-beta-hydroxy-lovastatin-acid form + H2O + NADP+ in the endoplasmic reticulum. Hydroxylation of lovastatin-hydroxyacid form to 6-beta-hydroxy-lovastatin-acid form, encoded by CYP3A4 or CYP3A5 or CYP2C8.
- ATP [cytosol] + H2O [cytosol] + Lovastatin lactone form [cytosol] => ADP [cytosol] + H+ [cytosol] + Lovastatin lactone form [extracellular space] + Phosphate [cytosol]. Efflux of lovastatin lactone by P-gp from the enterocytes into lumen, encoded by ABCB1.
- Lovastatin lactone form [extracellular space] <=> Lovastatin lactone form [cytosol]. Uptake of lovastatin by enterocytes, no gene assigned.
- Lovastatin lactone form [cytosol] <=> Lovastatin lactone form [endoplasmic reticulum]. LVSTitr, no gene assigned.
- H+ + Lovastatin lactone form + NADPH + O2 => 3''-hydroxy-lovastatin lactone form + H2O + NADP+ in the endoplasmic reticulum. Oxidation of lovastatin to 3-hydroxy-lovastatin in hepatocytes, encoded by CYP3A4 or CYP3A5 or CYP2C8.
- 3''-hydroxy-lovastatin lactone form [endoplasmic reticulum] <=> 3''-hydroxy-lovastatin lactone form [cytosol]. 3HLVSTitr, no gene assigned.
- 3''-hydroxy-lovastatin lactone form + H2O => 3''-hydroxy-lovastatin acid form + H+ in the cytosol. Conversion of 3-hydroxy-lovastatin lactone to acid form, encoded by PON3.
- H+ + Lovastatin lactone form + NADPH + O2 => 6'-beta-hydroxy-lovastatin lactone form + H2O + NADP+ in the endoplasmic reticulum. Oxidation of lovastatin to 6-beta-hydroxy-lovastatin in hepatocytes, encoded by CYP3A4 or CYP3A5 or CYP2C8.
- H+ + Lovastatin lactone form + NADPH + O2 => 6'-exomethylene-lovastatin lactone form + 2 H2O + NADP+ in the endoplasmic reticulum. Oxidation of lovastatin to 6-exomethylene-lovastatin in hepatocytes, encoded by CYP3A4 or CYP3A5 or CYP2C8.
- ATP [cytosol] + H2O [cytosol] + Midazolam [cytosol] => ADP [cytosol] + H+ [cytosol] + Midazolam [extracellular space] + Phosphate [cytosol]. Efflux of midazolam by P-gp from the enterocytes into lumen, encoded by ABCB1.
- Midazolam [extracellular space] <=> Midazolam [cytosol]. Uptake of midazolam by enterocytes, no gene assigned.
- Midazolam [cytosol] <=> Midazolam [endoplasmic reticulum]. MDZitr, no gene assigned.
- H+ + Midazolam + NADPH + O2 => 4-OH-midazolam + H2O + NADP+ in the endoplasmic reticulum. Oxidation of midazolam to 4-OH-midazolam in hepatocytes, encoded by CYP3A4 or CYP3A5.
- 4-OH-midazolam [endoplasmic reticulum] <=> 4-OH-midazolam [cytosol]. 4OHMDZitr, no gene assigned.
- 4-OH-midazolam [cytosol] <=> 4-OH-midazolam [extracellular space]. Efflux of 4-OH-midazolam into hepatic vein, no gene assigned.
- 4-OH-midazolam + UDP-D-glucuronate => 4-OH-midazolam-glucuronide + H+ + UDP in the endoplasmic reticulum. Glucuronidation of 4-OH-midazolam in enterocytes, encoded by UGT1A4 or UGT2B4 or UGT2B7.
- 4-OH-midazolam-glucuronide [endoplasmic reticulum] <=> 4-OH-midazolam-glucuronide [cytosol]. 4HMDGLUCitr, no gene assigned.
- 4-OH-midazolam-glucuronide [cytosol] <=> 4-OH-midazolam-glucuronide [extracellular space]. Efflux of 4-OH-midazolam-glucuronide into hepatic vein, no gene assigned.
- H+ + Midazolam + NADPH + O2 => 1'-OH-midazolam + H2O + NADP+ in the endoplasmic reticulum. Oxidation of midazolam to 1-OH-midazolam in hepatocytes, encoded by CYP3A4 or CYP3A5.
- 1'-OH-midazolam [endoplasmic reticulum] <=> 1'-OH-midazolam [cytosol]. 1OHMDZitr, no gene assigned.
- 1'-OH-midazolam [cytosol] <=> 1'-OH-midazolam [extracellular space]. Efflux of 1-OH-midazolam into portal blood, no gene assigned.
- Midazolam + UDP-D-glucuronate => Midazolam-glucuronide + UDP in the endoplasmic reticulum. MDZGLChr, no gene assigned.
- Midazolam-glucuronide [endoplasmic reticulum] <=> Midazolam-glucuronide [cytosol]. MDZGLCitr, no gene assigned.
- Midazolam-glucuronide [cytosol] <=> Midazolam-glucuronide [extracellular space]. Efflux of midazolam-glucuronide into hepatic vein, no gene assigned.
- Tacrolimus [cytosol] <=> Tacrolimus [endoplasmic reticulum]. TACRitr, no gene assigned.
- H+ + NADPH + O2 + Tacrolimus => 12-HT or M-VI, 12-hydroxy tacrolimus + H2O + NADP+ in the endoplasmic reticulum. Oxidation of tacrolimus in hepatocytes, encoded by CYP3A4 or CYP3A5.
- 12-HT or M-VI, 12-hydroxy tacrolimus [endoplasmic reticulum] <=> 12-HT or M-VI, 12-hydroxy tacrolimus [cytosol]. 12HTACRitr, no gene assigned.
- 12-HT or M-VI, 12-hydroxy tacrolimus [cytosol] + ATP [cytosol] + H2O [cytosol] => 12-HT or M-VI, 12-hydroxy tacrolimus [extracellular space] + ADP [cytosol] + H+ [cytosol] + Phosphate [cytosol]. Efflux of 12-hydroxy tacrolimus into intestinal lumen by ABC transporter, no gene assigned.
- Tacrolimus [extracellular space] <=> Tacrolimus [cytosol]. Uptake of tacrolimus by enterocytes, no gene assigned.
- ATP [cytosol] + H2O [cytosol] + Tacrolimus [cytosol] => ADP [cytosol] + H+ [cytosol] + Phosphate [cytosol] + Tacrolimus [extracellular space]. Efflux of tacrolimus into intestinal lumen by P-gp, encoded by ABCB1.